One subsystem of AGORA2 Clostridioides difficile QCD 97b34, a genome-scale metabolic model of Clostridioides difficile QCD 97b34, version 2.01: 3 reactions and 3 genes.

1. 6-phospho-3-hexuloisomerase, EC 5.3.1.27
   D-arabino-6-Phospho-hex-3-ulose <-> D-Fructose 6-phosphate  (cytosol)
   Genes: WP_009891378.1 or QAD_RS0215340

2. alpha,beta-Dihydroxyethyl-TPP:formaldehyde glycolaldehydetransferase
   alpha,beta-Dihydroxyethyl-ThDP + formaldehyde <-> glycerone + proton + Thiamine diphosphate  (cytosol)
   Genes: WP_009892932.1

3. D-Xylulose-5-phosphate:formaldehyde glycolaldehydetransferase
   formaldehyde + D-xylulose 5-phosphate(2-) <-> glycerone + Glyceraldehyde 3-phosphate  (cytosol)
   Genes: WP_009892932.1

Subsystem: Methane metabolism